AGORA2 Escherichia coli STEC DG131 3: Pyrimidine catabolism
Organism: Escherichia coli STEC DG131 3
8 reactions and 6 genes.

reaction | equation | compartment | EC | gene rule | PMID
CSND: Cytosine Deaminase | cytosine + H2O + H+ -> Ammonium + uracil | cytosol | 3.5.4.1 | BD81_RS04555 | -
PYNP2r: Pyrimidine-Nucleoside Phosphorylase (Uracil) | phosphate + Uridine <-> alpha-D-Ribose 1-phosphate + uracil | cytosol | 2.4.2.2, 2.4.2.3 | BD81_RS25140 | -
CYTD: Cytidine Deaminase | Cytidine + H2O + H+ -> Ammonium + Uridine | cytosol | 3.5.4.5 | BD81_RS16245 | -
DCYTD: Deoxycytidine Deaminase | Deoxycytidine + H2O + H+ -> Deoxyuridine + Ammonium | cytosol | 3.5.4.5 | BD81_RS16245 | -
DUTPDP: DUTP Diphosphatase | dUTP + H2O -> dUMP + H+ + Diphosphate | cytosol | 3.6.1.-, 3.6.1.23, 3.6.1.9 | BD81_RS23875 | -
NTD1: 5-Nucleotidase (dUMP) | dUMP + H2O -> Deoxyuridine + phosphate | cytosol | 3.1.3.5, 3.1.3.89 | BD81_RS19190 | -
MCSNAH1r: 5-Methylcytosine aminohydrolase | 5-Methylcytosine + H2O + H+ -> Ammonium + Thymine | cytosol | 3.5.4.1 | BD81_RS04555 | -
TMDPP: Thymidine Phosphorylase | phosphate + Thymidine <-> 2-Deoxy-D-ribose 1-phosphate + Thymine | cytosol | 2.4.2.2, 2.4.2.4 | BD81_RS02480 | -

Genes: BD81_RS04555, BD81_RS16245, BD81_RS23875, BD81_RS19190, BD81_RS25140, BD81_RS02480